Model Exported from COBRA Toolbox (emilpaulitz/PCM): Vitamin B6 metabolism
Organism: an organism or community that the file does not name
12 reactions and 3 genes.

reaction | equation | compartment | EC | gene rule | PMID
pyridoxal-5'-phosphate phosphohydrolase | H2O, water + Pyridoxal phosphate + 0.393714 prot_Q8RYE9 → Orthophosphate + 2 H+, proton + Pyridoxal | chloroplast | 3.1.3.74 | At2g33255 | -
pyridoxal-5'-phosphate phosphohydrolase (reversible) | Orthophosphate + 2 H+, proton + Pyridoxal + 0.393714 prot_Q8RYE9 → H2O, water + Pyridoxal phosphate | chloroplast | 3.1.3.74 | At2g33255 | -
pyridoxamine-5'-phosphate:oxygen oxidoreductase (deaminating) | H2O, water + O2, oxygen + H+, proton + Pyridoxamine phosphate + 0.499798 prot_Q9LTX3 → Pyridoxal phosphate + Hydrogen peroxide + Ammonia | chloroplast | 1.4.3.5 | At5g49970 | -
pyridoxamine:oxygen oxidoreductase (deaminating) | H2O, water + O2, oxygen + H+, proton + Pyridoxamine + 0.499798 prot_Q9LTX3 → Hydrogen peroxide + Pyridoxal + Ammonia | chloroplast | 1.4.3.5 | At5g49970 | -
ATP:pyridoxal 5'-phosphotransferase | Adenosine 5-triphosphate + H+, proton + Pyridoxal + 0.446751 prot_standard → Adenosine 5-diphosphate + Pyridoxal phosphate | chloroplast | 2.7.1.35 | - | -
pyridoxine:NADP+ 4-oxidoreductase (reversible) | NADPH + H+, proton + Pyridoxal + 0.756709 prot_Q56Y42 → NADP+ + Pyridoxine | chloroplast | 1.1.1.65 | At5g53580 | -
pyridoxine:NADP+ 4-oxidoreductase | NADP+ + Pyridoxine + 3.7271 prot_Q56Y42 → NADPH + H+, proton + Pyridoxal | chloroplast | 1.1.1.65 | At5g53580 | -
ATP:pyridoxine 5'-phosphotransferase | Adenosine 5-triphosphate + H+, proton + Pyridoxine + 0.446751 prot_standard → Adenosine 5-diphosphate + Pyridoxine phosphate | chloroplast | 2.7.1.35 | - | -
pyridoxine 5'-phosphate:oxygen oxidoreductase | O2, oxygen + Pyridoxine phosphate + 0.499798 prot_Q9LTX3 → Pyridoxal phosphate + Hydrogen peroxide | chloroplast | 1.4.3.5 | At5g49970 | -
pyridoxine-5'-phosphate phosphohydrolase | H2O, water + Pyridoxine phosphate + 0.446751 prot_standard → Orthophosphate + 2 H+, proton + Pyridoxine | chloroplast | 3.1.3.74 | - | -
ATP:pyridoxal 5'-phosphotransferase | Adenosine 5-triphosphate + H+, proton + Pyridoxamine + 0.446751 prot_standard → Adenosine 5-diphosphate + Pyridoxamine phosphate | chloroplast | 2.7.1.35 | - | -
pyridoxamine:oxygen oxidoreductase (deaminating) (reversible) | Hydrogen peroxide + Pyridoxal + Ammonia + 0.499798 prot_Q9LTX3 → H2O, water + O2, oxygen + H+, proton + Pyridoxamine | chloroplast | 1.4.3.5 | At5g49970 | -